Valine, leucine and isoleucine degradation in Pseudoalteromonas haloplanktis (strain TAC 125)
Subsystem of Path2Models BMID000000141809, a genome-scale metabolic model of Pseudoalteromonas haloplanktis (strain TAC 125). It holds 34 reactions and 44 genes.
The model assigns no subsystems; reactions are grouped by the KEGG pathway of their KEGG reaction, so a group may be only a fragment of its pathway. Arrows are two-way because the pipeline did not curate directions.

1. succinyl-CoA:acetoacetate CoA-transferase, EC 2.8.3.5
   acetoacetate + succinyl-CoA(5-) ⇌ acetoacetyl-CoA(4-) + succinate(2-)  (intracellular)
   Genes: PSHAa1446 or PSHAa1447 or PSHAa2942 or PSHAa2943
   KEGG R00410

2. Acetyl-CoA:acetyl-CoA C-acetyltransferase, EC 2.3.1.16, 2.3.1.9
   CoA + acetoacetyl-CoA(4-) ⇌ 2 acetyl-CoA(4-)  (intracellular)
   Genes: PSHAa0908 or PSHAa1454 or PSHAa1586 or PSHAa2128
   KEGG R00238

3. (S)-3-hydroxy-3-methylglutaryl-CoA acetoacetate-lyase (acetyl-CoA-forming), EC 4.1.3.4
   acetoacetate + acetyl-CoA(4-) ⇌ (3S)-3-hydroxy-3-methylglutaryl-CoA(5-)  (intracellular)
   Genes: PSHAa1448 or MetaCyc_GJIU_1483_MONOMER
   KEGG R01360

4. (S)-3-Hydroxy-3-methylglutaryl-CoA hydro-lyase (trans-3-methylglutaconyl-CoA-forming), EC 4.2.1.18
   H2O + 3-methylglutaconyl-CoA ⇌ (3S)-3-hydroxy-3-methylglutaryl-CoA(5-)  (intracellular)
   Genes: PSHAa1450
   KEGG R02085

5. acetyl-CoA:propanoyl-CoA 2-C-acetyltransferase, EC 2.3.1.16, 2.3.1.9
   CoA + 2-methylacetoacetyl-CoA(4-) ⇌ acetyl-CoA(4-) + propionyl-CoA(4-)  (intracellular)
   Genes: PSHAa0010 or PSHAa0966
   KEGG R00927

6. (S)-Methylmalonate semialdehyde:NAD+ oxidoreductase (CoA-propanoylating), EC 1.2.1.27
   CoA + NAD(+) + (S)-methylmalonate semialdehyde ⇌ NADH(2-) + CO(2) + propionyl-CoA(4-)  (intracellular)
   Genes: PSHAa1455
   KEGG R00935

7. R07603, EC 1.2.4.4
   2 H(+) + (S)-3-methyl-2-oxovalerate + Thiamine diphosphate ⇌ CO(2) + 2-Methyl-1-hydroxybutyl-TPP  (intracellular)
   Genes: PSHAa1631 or PSHAa1632 or PSHAa0393 or PSHAa0758 or PSHAa1630
   KEGG R07603

8. R07604, EC 1.2.4.4
   H(+) + [Dihydrolipoyllysine-residue (2-methylpropanoyl)transferase] S-(2-methylbutanoyl)dihydrolipoyllysine + Thiamine diphosphate ⇌ 2-Methyl-1-hydroxybutyl-TPP + Enzyme N6-(lipoyl)lysine  (intracellular)
   Genes: PSHAa1631 or PSHAa1632 or PSHAa0393 or PSHAa0758 or PSHAa1630
   KEGG R07604

9. enzyme N6-(dihydrolipoyl)lysine:NAD+ oxidoreductase, EC 1.8.1.4
   H(+) + NADH(2-) + Enzyme N6-(lipoyl)lysine ⇌ dihydrolipoylprotein + NAD(+)  (intracellular)
   Genes: PSHAa0393 or PSHAa0758 or PSHAa1646 or PSHAa1647 or PSHAa1630 or PSHAa1631 or PSHAa1632 or PSHAa0391 or PSHAa0392
   KEGG R07618

10. (S)-2-methylbutanoyl-CoA:enzyme N6-(dihydrolipoyl)lysine S-(2-methylbutanoyl)transferase, EC 2.3.1.168
   dihydrolipoylprotein + 2-methylbutanoyl-CoA ⇌ CoA + [Dihydrolipoyllysine-residue (2-methylpropanoyl)transferase] S-(2-methylbutanoyl)dihydrolipoyllysine  (intracellular)
   Genes: PSHAa1630 or PSHAa0393 or PSHAa0758 or PSHAa1631 or PSHAa1632
   KEGG R03174

11. 2-methylpropanoyl-CoA:enzyme N6-(dihydrolipoyl)lysine S-(2-methylpropanoyl)transferase, EC 2.3.1.168
   dihydrolipoylprotein + isobutyryl-CoA ⇌ CoA + [Dihydrolipoyllysine-residue (2-methylpropanoyl)transferase] S-(2-methylpropanoyl)dihydrolipoyllysine  (intracellular)
   Genes: PSHAa1630
   KEGG R02662

12. R07600, EC 1.2.4.4
   H(+) + [Dihydrolipoyllysine-residue (2-methylpropanoyl)transferase] S-(2-methylpropanoyl)dihydrolipoyllysine + Thiamine diphosphate ⇌ 2-Methyl-1-hydroxypropyl-TPP + Enzyme N6-(lipoyl)lysine  (intracellular)
   Genes: PSHAa1631 or PSHAa1632
   KEGG R07600

13. R07599, EC 1.2.4.4
   2 H(+) + 3-methyl-2-oxobutanoate + Thiamine diphosphate ⇌ CO(2) + 2-Methyl-1-hydroxypropyl-TPP  (intracellular)
   Genes: PSHAa1631 or PSHAa1632
   KEGG R07599

14. R07601, EC 1.2.4.4
   2 H(+) + 4-methyl-2-oxopentanoate + Thiamine diphosphate ⇌ CO(2) + 3-Methyl-1-hydroxybutyl-TPP  (intracellular)
   Genes: PSHAa1631 or PSHAa1632
   KEGG R07601

15. R07602, EC 1.2.4.4
   H(+) + [Dihydrolipoyllysine-residue (2-methylpropanoyl)transferase] S-(3-methylbutanoyl)dihydrolipoyllysine + Thiamine diphosphate ⇌ 3-Methyl-1-hydroxybutyl-TPP + Enzyme N6-(lipoyl)lysine  (intracellular)
   Genes: PSHAa1631 or PSHAa1632
   KEGG R07602

16. 3-methylbutanoyl-CoA:enzyme N6-(dihydrolipoyl)lysine S-(3-methylbutanoyl)transferase, EC 2.3.1.168
   dihydrolipoylprotein + isovaleryl-CoA ⇌ CoA + [Dihydrolipoyllysine-residue (2-methylpropanoyl)transferase] S-(3-methylbutanoyl)dihydrolipoyllysine  (intracellular)
   Genes: PSHAa1630
   KEGG R04097

17. (3R)-beta-leucine:NAD+ oxidoreductase(deaminating), EC 1.4.1.9
   H2O + (3R)-beta-leucine zwitterion + NAD(+) ⇌ H(+) + NADH(2-) + NH4(+) + 3-oxo-4-methylpentanoate  (intracellular)
   Genes: PSHAa1167
   KEGG R03960

18. L-leucine:NAD+ oxidoreductase (deaminating), EC 1.4.1.9
   H(+) + NADH(2-) + NH4(+) + 4-methyl-2-oxopentanoate ⇌ L-leucine zwitterion + H2O + NAD(+)  (intracellular)
   Genes: PSHAa1167 or PSHAa1270 or MetaCyc_GJIU_1201_MONOMER
   KEGG R01088

19. L-Leucine:2-oxoglutarate aminotransferase, EC 2.6.1.42, 2.6.1.6, 2.6.1.67
   4-methyl-2-oxopentanoate + L-glutamate ⇌ L-leucine zwitterion + 2-oxoglutarate  (intracellular)
   Genes: PSHAa1270 or PSHAa1167 or MetaCyc_GJIU_1304_MONOMER
   KEGG R01090

20. L-Valine:2-oxoglutarate aminotransferase, EC 2.6.1.42, 2.6.1.6
   3-methyl-2-oxobutanoate + L-glutamate ⇌ L-valine zwitterion + 2-oxoglutarate  (intracellular)
   Genes: PSHAa1270 or PSHAa1167 or PSHAa1323 or PSHAa1703 or MetaCyc_GJIU_1304_MONOMER
   KEGG R01214

21. L-Isoleucine:2-oxoglutarate aminotransferase, EC 2.6.1.42, 2.6.1.67
   2-oxoglutarate + L-isoleucine zwitterion ⇌ (S)-3-methyl-2-oxovalerate + L-glutamate  (intracellular)
   Genes: PSHAa1270 or PSHAa1167 or MetaCyc_GJIU_1304_MONOMER
   KEGG R02199

22. L-Isoleucine:oxygen oxidoreductase (deaminating), EC 1.4.3.2
   H2O + L-isoleucine zwitterion + dioxygen ⇌ NH4(+) + hydrogen peroxide + (S)-3-methyl-2-oxovalerate  (intracellular)
   Genes: PSHAa1270
   KEGG R02197

23. L-Valine:NAD+ oxidoreductase(deaminating), EC 1.4.1.23, 1.4.1.9
   H(+) + NADH(2-) + NH4(+) + 3-methyl-2-oxobutanoate ⇌ L-valine zwitterion + H2O + NAD(+)  (intracellular)
   Genes: PSHAa1167 or PSHAa1270 or PSHAa1323 or PSHAa1703
   KEGG R01434

24. 3-Hydroxy-2-methylpropanoate:NAD+ oxidoreductase, EC 1.1.1.31, 1.1.1.35
   3-hydroxy-2-isobutyrate + NAD(+) ⇌ H(+) + NADH(2-) + (S)-methylmalonate semialdehyde  (intracellular)
   Genes: PSHAa0011 or PSHAa0967 or PSHAa1459 or PSHAa1750 or MetaCyc_GJIU_1494_MONOMER or MetaCyc_GJIU_1786_MONOMER
   KEGG R05066

25. (S)-Methylmalonate semialdehyde:NAD+ oxidoreductase, EC 1.2.1.3
   H2O + NAD(+) + (S)-methylmalonate semialdehyde ⇌ 2 H(+) + NADH(2-) + methylmalonate(2-)  (intracellular)
   Genes: PSHAb0219
   KEGG R03869

26. (2S,3S)-3-hydroxy-2-methylbutanoyl-CoA:NAD+ oxidoreductase, EC 1.1.1.178, 1.1.1.35
   H(+) + NADH(2-) + 2-methylacetoacetyl-CoA(4-) ⇌ (2S,3S)-3-hydroxy-2-methylbutanoyl-CoA(4-) + NAD(+)  (intracellular)
   Genes: PSHAa0011 or PSHAa0967
   KEGG R04203

27. (2S,3S)-3-Hydroxy-2-methylbutanoyl-CoA hydro-liase, EC 4.2.1.17
   H2O + 2-methylbut-2-enoyl-CoA ⇌ (2S,3S)-3-hydroxy-2-methylbutanoyl-CoA(4-)  (intracellular)
   Genes: PSHAa0011 or PSHAa0903 or PSHAa0905 or PSHAa0967
   KEGG R04204

28. L-3-amino-isobutanoate:2-oxoglutarate aminotransferase, EC 2.6.1.22
   2-oxoglutarate + (S)-3-aminoisobutyric acid zwitterion ⇌ L-glutamate + (S)-methylmalonate semialdehyde  (intracellular)
   KEGG R04188

29. 3-Methylcrotonoyl-CoA:carbon-dioxide ligase (ADP-forming), EC 6.4.1.4
   H(+) + ADP + phosphate + 3-methylglutaconyl-CoA ⇌ ATP + 3-methylbut-2-enoyl-CoA + bicarbonate  (intracellular)
   Genes: PSHAa1449 or PSHAa1451
   KEGG R04138

30. 3-Hydroxyisopentyl-CoA hydro-lyase, EC 4.2.1.17
   H2O + 3-methylbut-2-enoyl-CoA ⇌ 3-hydroxyisovaleryl-CoA  (intracellular)
   Genes: PSHAa0011 or PSHAa0903 or PSHAa0905 or PSHAa0967
   KEGG R04137

31. 3-methylbutanoyl-CoA:(acceptor) 2,3-oxidoreductase, EC 1.3.8.4, 1.3.8.7, 1.3.99.10, 1.3.99.3
   H(+) + isovaleryl-CoA + FAD ⇌ H(+) + FADH2 + 3-methylbut-2-enoyl-CoA  (intracellular)
   Genes: PSHAa0906 or PSHAa1452 or PSHAb0374
   KEGG R04095

32. (S)-3-Hydroxyisobutyryl-CoA hydro-lyase, EC 4.2.1.17
   H2O + methacrylyl-CoA ⇌ (S)-3-hydroxyisobutyryl-CoA  (intracellular)
   Genes: PSHAa0011 or PSHAa0903 or PSHAa0905 or PSHAa0967
   KEGG R04224

33. 2-methylpropanoyl-CoA:(acceptor) 2,3-oxidoreductase, EC 1.3.8.1, 1.3.8.7, 1.3.99.-, 1.3.99.12
   AH2 + methacrylyl-CoA ⇌ isobutyryl-CoA + an oxidized electron acceptor  (intracellular)
   Genes: PSHAb0374 or PSHAa0907
   KEGG R02661

34. (S)-2-methylbutanoyl-CoA:acceptor 2,3-oxidoreductase, EC 1.3.8.1, 1.3.8.7, 1.3.99.12, 1.3.99.2, 1.3.99.3
   AH2 + 2-methylbut-2-enoyl-CoA ⇌ 2-methylbutanoyl-CoA + an oxidized electron acceptor  (intracellular)
   Genes: PSHAb0374 or PSHAa0907
   KEGG R03172